A KEGG organism pathway
Organism: Brachyspira hyodysenteriae B204 (Prokaryotes > Bacteria > Spirochaetota > Brachyspira)
Derived from the reference map by orthology, which does not show that the pathway is active here.
Only part of this genome's gene assignments is listed here.

Reactions
* Glycerone phosphate => D-Glyceraldehyde 3-phosphate. D-Glyceraldehyde 3-phosphate <=> Glycerone phosphate (R01015, EC 5.3.1.1). Catalysed by triosephosphate isomerase (TIM): tpiA (B204_001054).

This pathway is Inositol phosphate metabolism - Brachyspira hyodysenteriae B204.
KEGG pathway bhyb00562
Class: Metabolism > Carbohydrate metabolism
